# Biosynthesis of amino acids - Aliarcobacter butzleri ED-1
KEGG pathway abt01230
Organism: Aliarcobacter butzleri ED-1 (Prokaryotes > Bacteria > Campylobacterota > Aliarcobacter)
Projected from a reference pathway through KEGG orthologs, so not all of it need apply to this organism.
Class: Pathway map

This map presents a modular architecture of the biosynthesis pathways of twenty amino acids, which may be viewed as consisting of the core part and its extensions. The core part is the KEGG module for conversion of three-carbon compounds from glyceraldehyde-3P to pyruvate, together with the pathways around serine and glycine. This KEGG module is the most conserved one in the KEGG MODULE database and is found in almost all the completely sequenced genomes. The extensions are the pathways containing the reaction modules RM001, RM033, RM032, and RM002 for biosynthesis of branched-chain amino acids (left) and basic amino acids (bottom), and the pathways for biosynthesis of histidine and aromatic amino acids (top right). It is interesting to note that the so-called essential amino acids that cannot be synthesized in human and other organisms generally appear in these extensions. Furthermore, the bottom extension of basic amino acids appears to be most divergent containing multiple pathways for lysine biosynthesis and multiple gene sets for arginine biosynthesis.

Valine/isoleucine biosynthesis, pyruvate => valine / 2-oxobutanoate => isoleucine (module M00019, complete in this genome)
Step 1: Pyruvate => (S)-2-Acetolactate. (S)-2-Acetolactate + CO2 <=> 2 Pyruvate (R00226, EC 2.2.1.6). Catalysed by acetolactate synthase I/II/III large subunit: ABED_1097, ABED_1944; acetolactate synthase I/III small subunit: ABED_1098.
Step 2: (S)-2-Acetolactate <=> 3-Hydroxy-3-methyl-2-oxobutanoic acid (R05071, EC 1.1.1.86). Catalysed by ketol-acid reductoisomerase: ABED_0219.
Step 3: 3-Hydroxy-3-methyl-2-oxobutanoic acid => (R)-2,3-Dihydroxy-3-methylbutanoate. (R)-2,3-Dihydroxy-3-methylbutanoate + NADP+ <=> 3-Hydroxy-3-methyl-2-oxobutanoic acid + NADPH + H+ (R04440, EC 1.1.1.86). Catalysed by ketol-acid reductoisomerase: ABED_0219.
- Alternative to steps 2-3: (S)-2-Acetolactate => (R)-2,3-Dihydroxy-3-methylbutanoate. (R)-2,3-Dihydroxy-3-methylbutanoate + NADP+ <=> (S)-2-Acetolactate + NADPH + H+ (R04439, EC 1.1.1.86). Catalysed by ketol-acid reductoisomerase: ABED_0219.
Step 4: (R)-2,3-Dihydroxy-3-methylbutanoate => 3-Methyl-2-oxobutanoic acid. (R)-2,3-Dihydroxy-3-methylbutanoate <=> 3-Methyl-2-oxobutanoic acid + H2O (R04441, EC 4.2.1.9). Catalysed by dihydroxy-acid dehydratase: ABED_1906.
Step 5: 3-Methyl-2-oxobutanoic acid <=> L-Valine. L-Valine + 2-Oxoglutarate <=> 3-Methyl-2-oxobutanoic acid + L-Glutamate (R01214, EC 2.6.1.42). Catalysed by branched-chain amino acid aminotransferase: ABED_0110.
Step 6: New starting compound: 2-Oxobutanoate => (S)-2-Aceto-2-hydroxybutanoate. Pyruvate + 2-Oxobutanoate <=> (S)-2-Aceto-2-hydroxybutanoate + CO2 (R08648, EC 2.2.1.6). Catalysed by acetolactate synthase I/II/III large subunit: ABED_1097, ABED_1944; acetolactate synthase I/III small subunit: ABED_1098.
Step 7: (S)-2-Aceto-2-hydroxybutanoate <=> (R)-3-Hydroxy-3-methyl-2-oxopentanoate (R05069, EC 1.1.1.86). Catalysed by ketol-acid reductoisomerase: ABED_0219.
Step 8: (R)-3-Hydroxy-3-methyl-2-oxopentanoate => (R)-2,3-Dihydroxy-3-methylpentanoate. (R)-2,3-Dihydroxy-3-methylpentanoate + NADP+ <=> (R)-3-Hydroxy-3-methyl-2-oxopentanoate + NADPH + H+ (R05068, EC 1.1.1.86). Catalysed by ketol-acid reductoisomerase: ABED_0219.
Step 9: (R)-2,3-Dihydroxy-3-methylpentanoate => (S)-3-Methyl-2-oxopentanoic acid. (R)-2,3-Dihydroxy-3-methylpentanoate <=> (S)-3-Methyl-2-oxopentanoic acid + H2O (R05070, EC 4.2.1.9). Catalysed by dihydroxy-acid dehydratase: ABED_1906.
Step 10: (S)-3-Methyl-2-oxopentanoic acid <=> L-Isoleucine. L-Isoleucine + 2-Oxoglutarate <=> (S)-3-Methyl-2-oxopentanoic acid + L-Glutamate (R02199, EC 2.6.1.42). Catalysed by branched-chain amino acid aminotransferase: ABED_0110.

Lysine biosynthesis, succinyl-DAP pathway, aspartate => lysine (module M00016, complete in this genome)
Step 1: L-Aspartate => 4-Phospho-L-aspartate. ATP + L-Aspartate <=> ADP + 4-Phospho-L-aspartate (R00480, EC 2.7.2.4). Catalysed by aspartate kinase: ABED_1128.
Step 2: 4-Phospho-L-aspartate => L-Aspartate 4-semialdehyde. L-Aspartate 4-semialdehyde + Orthophosphate + NADP+ <=> 4-Phospho-L-aspartate + NADPH + H+ (R02291, EC 1.2.1.11). Catalysed by aspartate-semialdehyde dehydrogenase: ABED_1618.
Step 3: L-Aspartate 4-semialdehyde => (2S,4S)-4-Hydroxy-2,3,4,5-tetrahydrodipicolinate. L-Aspartate 4-semialdehyde + Pyruvate <=> (2S,4S)-4-Hydroxy-2,3,4,5-tetrahydrodipicolinate + H2O (R10147, EC 4.3.3.7). Catalysed by 4-hydroxy-tetrahydrodipicolinate synthase: ABED_0826.
Step 4: (2S,4S)-4-Hydroxy-2,3,4,5-tetrahydrodipicolinate => 2,3,4,5-Tetrahydrodipicolinate. 2,3,4,5-Tetrahydrodipicolinate + NAD+ + H2O <=> (2S,4S)-4-Hydroxy-2,3,4,5-tetrahydrodipicolinate + NADH + H+ (R04198, EC 1.17.1.8). Catalysed by 4-hydroxy-tetrahydrodipicolinate reductase: ABED_1895. Alternatively: 2,3,4,5-Tetrahydrodipicolinate + NADP+ + H2O <=> (2S,4S)-4-Hydroxy-2,3,4,5-tetrahydrodipicolinate + NADPH + H+ (R04199, EC 1.17.1.8). Catalysed by 4-hydroxy-tetrahydrodipicolinate reductase: ABED_1895.
Step 5: 2,3,4,5-Tetrahydrodipicolinate => N-Succinyl-2-L-amino-6-oxoheptanedioate. Succinyl-CoA + 2,3,4,5-Tetrahydrodipicolinate + H2O <=> CoA + N-Succinyl-2-L-amino-6-oxoheptanedioate (R04365, EC 2.3.1.117). Catalysed by 2,3,4,5-tetrahydropyridine-2,6-dicarboxylate N-succinyltransferase: ABED_1298.
Step 6: N-Succinyl-2-L-amino-6-oxoheptanedioate => N-Succinyl-LL-2,6-diaminoheptanedioate. N-Succinyl-LL-2,6-diaminoheptanedioate + 2-Oxoglutarate <=> N-Succinyl-2-L-amino-6-oxoheptanedioate + L-Glutamate (R04475, EC 2.6.1.17). Catalysed by acetylornithine/N-succinyldiaminopimelate aminotransferase: ABED_0242, ABED_1369.
Step 7: N-Succinyl-LL-2,6-diaminoheptanedioate => LL-2,6-Diaminoheptanedioate. N-Succinyl-LL-2,6-diaminoheptanedioate + H2O <=> Succinate + LL-2,6-Diaminoheptanedioate (R02734, EC 3.5.1.18). Catalysed by succinyl-diaminopimelate desuccinylase: ABED_1091.
Step 8: LL-2,6-Diaminoheptanedioate <=> meso-2,6-Diaminoheptanedioate (R02735, EC 5.1.1.7). Catalysed by diaminopimelate epimerase: ABED_0136.
Step 9: meso-2,6-Diaminoheptanedioate => L-Lysine. meso-2,6-Diaminoheptanedioate <=> L-Lysine + CO2 (R00451, EC 4.1.1.20). Catalysed by diaminopimelate decarboxylase: ABED_1931.

Methionine biosynthesis, aspartate => homoserine => methionine (module M00017, complete in this genome)
Step 1: L-Aspartate => 4-Phospho-L-aspartate. Reaction R00480 (ABED_1128), as in step 1 of module M00016.
Step 2: 4-Phospho-L-aspartate => L-Aspartate 4-semialdehyde. Reaction R02291 (ABED_1618), as in step 2 of module M00016.
Step 3: L-Aspartate 4-semialdehyde => L-Homoserine. L-Homoserine + NAD+ <=> L-Aspartate 4-semialdehyde + NADH + H+ (R01773, EC 1.1.1.3). Catalysed by homoserine dehydrogenase: ABED_0149. Alternatively: L-Homoserine + NADP+ <=> L-Aspartate 4-semialdehyde + NADPH + H+ (R01775, EC 1.1.1.3). Catalysed by homoserine dehydrogenase: ABED_0149.
Step 4: L-Homoserine => O-Succinyl-L-homoserine. Succinyl-CoA + L-Homoserine <=> CoA + O-Succinyl-L-homoserine (R01777, EC 2.3.1.46). Catalysed by homoserine O-acetyltransferase/O-succinyltransferase: ABED_1284.
Step 5: O-Succinyl-L-homoserine => L-Cystathionine. O-Succinyl-L-homoserine + L-Cysteine <=> L-Cystathionine + Succinate (R03260, EC 2.5.1.48). Catalysed by cystathionine gamma-synthase: ABED_1565.
Step 6: From the product of step 3: L-Homoserine => O-Phospho-L-homoserine. ATP + L-Homoserine <=> ADP + O-Phospho-L-homoserine (R01771, EC 2.7.1.39). Catalysed by homoserine kinase: ABED_1848.
Step 7: O-Phospho-L-homoserine => L-Cystathionine. Reaction R13363. No gene is listed for this step.
Step 8: L-Cystathionine => L-Homocysteine. L-Cystathionine + H2O <=> L-Homocysteine + Ammonia + Pyruvate (R01286, EC 4.4.1.13). Catalysed by cysteine-S-conjugate beta-lyase: ABED_1564; cysteine-S-conjugate beta-lyase: ABED_0299.
Step 9: L-Homocysteine => L-Methionine. 5-Methyltetrahydrofolate + L-Homocysteine <=> Tetrahydrofolate + L-Methionine (R00946, EC 2.1.1.13). Catalysed by 5-methyltetrahydrofolate--homocysteine methyltransferase: ABED_0109. Alternatively: 5-Methyltetrahydropteroyltri-L-glutamate + L-Homocysteine <=> Tetrahydropteroyltri-L-glutamate + L-Methionine (R04405, EC 2.1.1.14). Catalysed by 5-methyltetrahydropteroyltriglutamate--homocysteine methyltransferase: ABED_1835.

Histidine biosynthesis, PRPP => histidine (module M00026, complete in this genome)
Step 1: 5-Phospho-alpha-D-ribose 1-diphosphate => 1-(5-Phospho-D-ribosyl)-ATP. 1-(5-Phospho-D-ribosyl)-ATP + Diphosphate <=> ATP + 5-Phospho-alpha-D-ribose 1-diphosphate (R01071, EC 2.4.2.17). Catalysed by ATP phosphoribosyltransferase: ABED_0305.
Step 2: 1-(5-Phospho-D-ribosyl)-ATP => Phosphoribosyl-AMP. 1-(5-Phospho-D-ribosyl)-ATP + H2O <=> Phosphoribosyl-AMP + Diphosphate (R04035, EC 3.6.1.31). Catalysed by phosphoribosyl-AMP cyclohydrolase / phosphoribosyl-ATP pyrophosphohydrolase: ABED_0113.
Step 3: Phosphoribosyl-AMP => 5-(5-Phospho-D-ribosylaminoformimino)-1-(5-phosphoribosyl)-imidazole-4-carboxamide. Phosphoribosyl-AMP + H2O <=> 5-(5-Phospho-D-ribosylaminoformimino)-1-(5-phosphoribosyl)-imidazole-4-carboxamide (R04037, EC 3.5.4.19). Catalysed by phosphoribosyl-AMP cyclohydrolase / phosphoribosyl-ATP pyrophosphohydrolase: ABED_0113.
Step 4: 5-(5-Phospho-D-ribosylaminoformimino)-1-(5-phosphoribosyl)-imidazole-4-carboxamide <=> N-(5'-Phospho-D-1'-ribulosylformimino)-5-amino-1-(5''-phospho-D-ribosyl)-4-imidazolecarboxamide (R04640, EC 5.3.1.16). Catalysed by phosphoribosylformimino-5-aminoimidazole carboxamide ribotide isomerase: ABED_0448.
Step 5: N-(5'-Phospho-D-1'-ribulosylformimino)-5-amino-1-(5''-phospho-D-ribosyl)-4-imidazolecarboxamide => D-erythro-1-(Imidazol-4-yl)glycerol 3-phosphate. N-(5'-Phospho-D-1'-ribulosylformimino)-5-amino-1-(5''-phospho-D-ribosyl)-4-imidazolecarboxamide + L-Glutamine <=> D-erythro-1-(Imidazol-4-yl)glycerol 3-phosphate + 1-(5'-Phosphoribosyl)-5-amino-4-imidazolecarboxamide + L-Glutamate (R04558, EC 4.3.2.10). Catalysed by imidazole glycerol-phosphate synthase subunit HisF: ABED_0054, ABED_0627; imidazole glycerol-phosphate synthase subunit HisH: ABED_0450, ABED_0626.
Step 6: D-erythro-1-(Imidazol-4-yl)glycerol 3-phosphate => 3-(Imidazol-4-yl)-2-oxopropyl phosphate. D-erythro-1-(Imidazol-4-yl)glycerol 3-phosphate <=> 3-(Imidazol-4-yl)-2-oxopropyl phosphate + H2O (R03457, EC 4.2.1.19). Catalysed by imidazoleglycerol-phosphate dehydratase: ABED_0923.
Step 7: 3-(Imidazol-4-yl)-2-oxopropyl phosphate => L-Histidinol phosphate. L-Histidinol phosphate + 2-Oxoglutarate <=> 3-(Imidazol-4-yl)-2-oxopropyl phosphate + L-Glutamate (R03243, EC 2.6.1.9). Catalysed by histidinol-phosphate aminotransferase: ABED_1933.
Step 8: L-Histidinol phosphate => L-Histidinol. L-Histidinol phosphate + H2O <=> L-Histidinol + Orthophosphate (R03013, EC 3.1.3.15). Catalysed by histidinol-phosphatase (PHP family): ABED_1720.
Step 9: L-Histidinol => L-Histidinal. L-Histidinol + NAD+ <=> L-Histidinal + NADH + H+ (R03012, EC 1.1.1.23). Catalysed by histidinol dehydrogenase: ABED_0359.
Step 10: L-Histidinal => L-Histidine. L-Histidinal + H2O + NAD+ <=> L-Histidine + NADH + H+ (R01163, EC 1.1.1.23). Catalysed by histidinol dehydrogenase: ABED_0359.

Shikimate pathway, phosphoenolpyruvate + erythrose-4P => chorismate (module M00022, complete in this genome)
Step 1: Phosphoenolpyruvate + D-Erythrose 4-phosphate => 2-Dehydro-3-deoxy-D-arabino-heptonate 7-phosphate. Phosphoenolpyruvate + D-Erythrose 4-phosphate + H2O <=> 2-Dehydro-3-deoxy-D-arabino-heptonate 7-phosphate + Orthophosphate (R01826, EC 2.5.1.54). Catalysed by 3-deoxy-7-phosphoheptulonate synthase: ABED_0208.
Step 2: 2-Dehydro-3-deoxy-D-arabino-heptonate 7-phosphate => 3-Dehydroquinate. 2-Dehydro-3-deoxy-D-arabino-heptonate 7-phosphate <=> 3-Dehydroquinate + Orthophosphate (R03083, EC 4.2.3.4). Catalysed by 3-dehydroquinate synthase: ABED_1070.
Step 3: 3-Dehydroquinate => 3-Dehydroshikimate. 3-Dehydroquinate <=> 3-Dehydroshikimate + H2O (R03084, EC 4.2.1.10). Catalysed by 3-dehydroquinate dehydratase II: ABED_0464.
Step 4: 3-Dehydroshikimate => Shikimate. Shikimate + NADP+ <=> 3-Dehydroshikimate + NADPH + H+ (R02413, EC 1.1.1.25). Catalysed by shikimate dehydrogenase: ABED_1022.
Step 5: Shikimate => Shikimate 3-phosphate. ATP + Shikimate <=> ADP + Shikimate 3-phosphate (R02412, EC 2.7.1.71). Catalysed by shikimate kinase: ABED_0358.
Step 6: Shikimate 3-phosphate => 5-O-(1-Carboxyvinyl)-3-phosphoshikimate. Phosphoenolpyruvate + Shikimate 3-phosphate <=> Orthophosphate + 5-O-(1-Carboxyvinyl)-3-phosphoshikimate (R03460, EC 2.5.1.19). Catalysed by 3-phosphoshikimate 1-carboxyvinyltransferase: ABED_1858.
Step 7: 5-O-(1-Carboxyvinyl)-3-phosphoshikimate => Chorismate. 5-O-(1-Carboxyvinyl)-3-phosphoshikimate <=> Chorismate + Orthophosphate (R01714, EC 4.2.3.5). Catalysed by chorismate synthase: ABED_1498.

Tryptophan biosynthesis, chorismate => tryptophan (module M00023, complete in this genome)
Step 1: Chorismate => Anthranilate. Chorismate + Ammonia <=> Anthranilate + Pyruvate + H2O (R00985, EC 4.1.3.27). Catalysed by anthranilate synthase component I: ABED_0608; anthranilate synthase component II: ABED_1808. Alternatively: Chorismate + L-Glutamine <=> Anthranilate + Pyruvate + L-Glutamate (R00986, EC 4.1.3.27). Catalysed by anthranilate synthase component I: ABED_0608; anthranilate synthase component II: ABED_1808.
Step 2: Anthranilate => N-(5-Phospho-D-ribosyl)anthranilate. N-(5-Phospho-D-ribosyl)anthranilate + Diphosphate <=> Anthranilate + 5-Phospho-alpha-D-ribose 1-diphosphate (R01073, EC 2.4.2.18). Catalysed by anthranilate phosphoribosyltransferase: ABED_0343, ABED_1191.
Step 3: N-(5-Phospho-D-ribosyl)anthranilate <=> 1-(2-Carboxyphenylamino)-1-deoxy-D-ribulose 5-phosphate (R03509, EC 5.3.1.24). Catalysed by phosphoribosylanthranilate isomerase: ABED_0782.
Step 4: 1-(2-Carboxyphenylamino)-1-deoxy-D-ribulose 5-phosphate => Indoleglycerol phosphate. 1-(2-Carboxyphenylamino)-1-deoxy-D-ribulose 5-phosphate <=> Indoleglycerol phosphate + CO2 + H2O (R03508, EC 4.1.1.48). Catalysed by indole-3-glycerol phosphate synthase: ABED_0773.
Step 5: Indoleglycerol phosphate => L-Tryptophan. L-Serine + Indoleglycerol phosphate <=> L-Tryptophan + D-Glyceraldehyde 3-phosphate + H2O (R02722, EC 4.2.1.20). Catalysed by tryptophan synthase alpha chain: ABED_1610; tryptophan synthase beta chain: ABED_0650, ABED_1209.

Glycolysis, core module involving three-carbon compounds (module M00002, complete in this genome)
Step 1: Glycerone phosphate <=> D-Glyceraldehyde 3-phosphate. D-Glyceraldehyde 3-phosphate <=> Glycerone phosphate (R01015, EC 5.3.1.1). Catalysed by triosephosphate isomerase (TIM): ABED_1929.
Step 2: D-Glyceraldehyde 3-phosphate <=> 3-Phospho-D-glyceroyl phosphate. D-Glyceraldehyde 3-phosphate + Orthophosphate + NAD+ <=> 3-Phospho-D-glyceroyl phosphate + NADH + H+ (R01061, EC 1.2.1.12). Catalysed by glyceraldehyde 3-phosphate dehydrogenase (phosphorylating): ABED_0132, ABED_1927.
Step 3: 3-Phospho-D-glyceroyl phosphate <=> 3-Phospho-D-glycerate. ATP + 3-Phospho-D-glycerate <=> ADP + 3-Phospho-D-glyceroyl phosphate (R01512, EC 2.7.2.3). Catalysed by phosphoglycerate kinase: ABED_1928.
Step 4: 3-Phospho-D-glycerate <=> 2-Phospho-D-glycerate. 2-Phospho-D-glycerate <=> 3-Phospho-D-glycerate (R01518, EC 5.4.2.12). Catalysed by 2,3-bisphosphoglycerate-independent phosphoglycerate mutase: ABED_1716.
Step 5: 2-Phospho-D-glycerate <=> Phosphoenolpyruvate. 2-Phospho-D-glycerate <=> Phosphoenolpyruvate + H2O (R00658, EC 4.2.1.11). Catalysed by enolase 1/2/3: ABED_2050.
Step 6: Phosphoenolpyruvate => Pyruvate. ATP + Pyruvate <=> ADP + Phosphoenolpyruvate (R00200, EC 2.7.1.40). Catalysed by pyruvate kinase: ABED_0241.

Ornithine biosynthesis, glutamate => ornithine (module M00028, complete in this genome)
Step 1: L-Glutamate => N-Acetyl-L-glutamate. Acetyl-CoA + L-Glutamate <=> CoA + N-Acetyl-L-glutamate (R00259, EC 2.3.1.1). Catalysed by amino-acid N-acetyltransferase: ABED_0928; glutamate N-acetyltransferase / amino-acid N-acetyltransferase: ABED_1621.
Step 2: N-Acetyl-L-glutamate => N-Acetyl-L-glutamate 5-phosphate. ATP + N-Acetyl-L-glutamate <=> ADP + N-Acetyl-L-glutamate 5-phosphate (R02649, EC 2.7.2.8). Catalysed by acetylglutamate kinase: ABED_1875.
Step 3: N-Acetyl-L-glutamate 5-phosphate => N-Acetyl-L-glutamate 5-semialdehyde. N-Acetyl-L-glutamate 5-semialdehyde + Orthophosphate + NADP+ <=> N-Acetyl-L-glutamate 5-phosphate + NADPH + H+ (R03443, EC 1.2.1.38). Catalysed by N-acetyl-gamma-glutamyl-phosphate reductase: ABED_0932.
Step 4: N-Acetyl-L-glutamate 5-semialdehyde => N-Acetylornithine. N-Acetylornithine + 2-Oxoglutarate <=> N-Acetyl-L-glutamate 5-semialdehyde + L-Glutamate (R02283, EC 2.6.1.11). Catalysed by acetylornithine/N-succinyldiaminopimelate aminotransferase: ABED_0242, ABED_1369.
Step 5: N-Acetylornithine => L-Ornithine. N-Acetylornithine + L-Glutamate <=> L-Ornithine + N-Acetyl-L-glutamate (R02282, EC 2.3.1.35). Catalysed by glutamate N-acetyltransferase / amino-acid N-acetyltransferase: ABED_1621.

Pentose phosphate pathway, non-oxidative phase, fructose-6P => ribose-5P (module M00007, complete in this genome)
Step 1: D-Fructose 6-phosphate + D-Glyceraldehyde 3-phosphate <=> D-Erythrose 4-phosphate + D-Xylulose 5-phosphate (R01067, EC 2.2.1.1). Catalysed by transketolase: ABED_0167.
Step 2: D-Erythrose 4-phosphate + D-Fructose 6-phosphate <=> Sedoheptulose 7-phosphate + D-Glyceraldehyde 3-phosphate. Sedoheptulose 7-phosphate + D-Glyceraldehyde 3-phosphate <=> D-Erythrose 4-phosphate + D-Fructose 6-phosphate (R08575, EC 2.2.1.2). Catalysed by transaldolase: ABED_0207.
Step 3: Sedoheptulose 7-phosphate + D-Glyceraldehyde 3-phosphate <=> D-Ribose 5-phosphate + D-Xylulose 5-phosphate (R01641, EC 2.2.1.1). Catalysed by transketolase: ABED_0167.
Step 4: D-Xylulose 5-phosphate <=> D-Ribulose 5-phosphate. D-Ribulose 5-phosphate <=> D-Xylulose 5-phosphate (R01529, EC 5.1.3.1). Catalysed by ribulose-phosphate 3-epimerase: ABED_0783.
Step 5: D-Ribulose 5-phosphate <=> D-Ribose 5-phosphate. D-Ribose 5-phosphate <=> D-Ribulose 5-phosphate (R01056, EC 5.3.1.6). Catalysed by ribose 5-phosphate isomerase B: ABED_0592.

Citrate cycle, first carbon oxidation, oxaloacetate => 2-oxoglutarate (module M00010, complete in this genome)
Step 1: Oxaloacetate + Acetyl-CoA => Citrate. Citrate + CoA <=> Acetyl-CoA + H2O + Oxaloacetate (R00351, EC 2.3.3.1, 2.3.3.5). Catalysed by citrate synthase: ABED_0293; 2-methylcitrate synthase: ABED_0260.
Step 2: Citrate => Isocitrate. Citrate <=> cis-Aconitate + H2O (R01325, EC 4.2.1.3). Catalysed by aconitate hydratase 2 / 2-methylisocitrate dehydratase: ABED_1343. Then: Isocitrate <=> cis-Aconitate + H2O (R01900, EC 4.2.1.3). Catalysed by aconitate hydratase 2 / 2-methylisocitrate dehydratase: ABED_1343. Alternatively: Citrate <=> Isocitrate (R01324, EC 4.2.1.3). Catalysed by aconitate hydratase 2 / 2-methylisocitrate dehydratase: ABED_1343.
Step 3: Isocitrate => 2-Oxoglutarate. Isocitrate + NADP+ <=> Oxalosuccinate + NADPH + H+ (R01899, EC 1.1.1.42). Catalysed by isocitrate dehydrogenase: ABED_1227. Then: Oxalosuccinate <=> 2-Oxoglutarate + CO2 (R00268, EC 1.1.1.42). Catalysed by isocitrate dehydrogenase: ABED_1227. Alternatively: Isocitrate + NADP+ <=> 2-Oxoglutarate + CO2 + NADPH + H+ (R00267, EC 1.1.1.42). Catalysed by isocitrate dehydrogenase: ABED_1227.

Proline biosynthesis, glutamate => proline (module M00015, complete in this genome)
Step 1: L-Glutamate => L-Glutamyl 5-phosphate. ATP + L-Glutamate <=> ADP + L-Glutamyl 5-phosphate (R00239, EC 2.7.2.11). Catalysed by glutamate 5-kinase: ABED_1491.
Step 2: L-Glutamyl 5-phosphate => L-Glutamate 5-semialdehyde. L-Glutamate 5-semialdehyde + Orthophosphate + NADP+ <=> L-Glutamyl 5-phosphate + NADPH + H+ (R03313, EC 1.2.1.41). Catalysed by glutamate-5-semialdehyde dehydrogenase: ABED_1594.
Step 3: L-Glutamate 5-semialdehyde => (S)-1-Pyrroline-5-carboxylate. L-Glutamate 5-semialdehyde <=> (S)-1-Pyrroline-5-carboxylate + H2O (R03314). Non-enzymatic.
Step 4: (S)-1-Pyrroline-5-carboxylate => L-Proline. L-Proline + NADP+ <=> (S)-1-Pyrroline-5-carboxylate + NADPH + H+ (R01251, EC 1.5.1.2). Catalysed by pyrroline-5-carboxylate reductase: ABED_0545.

Arginine biosynthesis, ornithine => arginine (module M00844, complete in this genome)
Step 1: Carbamoyl phosphate + L-Ornithine => L-Citrulline. Carbamoyl phosphate + L-Ornithine <=> Orthophosphate + L-Citrulline (R01398, EC 2.1.3.3). Catalysed by ornithine carbamoyltransferase: ABED_1162.
Step 2: L-Citrulline + L-Aspartate => N-(L-Arginino)succinate. ATP + L-Citrulline + L-Aspartate <=> AMP + Diphosphate + N-(L-Arginino)succinate (R01954, EC 6.3.4.5). Catalysed by argininosuccinate synthase: ABED_1194.
Step 3: N-(L-Arginino)succinate => L-Arginine + Fumarate. N-(L-Arginino)succinate <=> Fumarate + L-Arginine (R01086, EC 4.3.2.1). Catalysed by argininosuccinate lyase: ABED_0572.

Cysteine biosynthesis, serine => cysteine (module M00021, complete in this genome)
Step 1: L-Serine => O-Acetyl-L-serine. L-Serine + Acetyl-CoA <=> O-Acetyl-L-serine + CoA (R00586, EC 2.3.1.30). Catalysed by serine O-acetyltransferase: ABED_0628, ABED_0909.
Step 2: O-Acetyl-L-serine + Hydrogen sulfide => L-Cysteine. O-Acetyl-L-serine + Hydrogen sulfide <=> L-Cysteine + Acetate (R00897, EC 2.5.1.47). Catalysed by cysteine synthase: ABED_1966, ABED_2111.

Tyrosine biosynthesis, chorismate => HPP => tyrosine (module M00025, partly present)
Step 1: Chorismate <=> Prephenate (R01715, EC 5.4.99.5). Catalysed by chorismate mutase / prephenate dehydratase: ABED_1932.
Step 2: Prephenate => 3-(4-Hydroxyphenyl)pyruvate. Prephenate + NAD+ <=> 3-(4-Hydroxyphenyl)pyruvate + CO2 + NADH + H+ (R01728, EC 1.3.1.12). Catalysed by prephenate dehydrogenase: ABED_1132.
Step 3: 3-(4-Hydroxyphenyl)pyruvate => L-Tyrosine. L-Tyrosine + 2-Oxoglutarate <=> 3-(4-Hydroxyphenyl)pyruvate + L-Glutamate (R00734, EC 2.6.1.1, 2.6.1.9). Catalysed by aspartate aminotransferase: ABED_0873; histidinol-phosphate aminotransferase: ABED_1933.

Isoleucine biosynthesis, pyruvate => 2-oxobutanoate (module M00535, partly present)
Step 1: Pyruvate => (R)-2-Methylmalate. Reaction R07399. No gene is listed for this step.
Step 2: (R)-2-Methylmalate => 2-Methylmaleate. (R)-2-Methylmalate <=> 2-Methylmaleate + H2O (R03896, EC 4.2.1.35). Catalysed by 3-isopropylmalate/(R)-2-methylmalate dehydratase large subunit: ABED_0079; 3-isopropylmalate/(R)-2-methylmalate dehydratase small subunit: ABED_0958.
Step 3: 2-Methylmaleate => D-erythro-3-Methylmalate. 2-Methylmaleate + H2O <=> D-erythro-3-Methylmalate (R03898, EC 4.2.1.35). Catalysed by 3-isopropylmalate/(R)-2-methylmalate dehydratase large subunit: ABED_0079; 3-isopropylmalate/(R)-2-methylmalate dehydratase small subunit: ABED_0958.
Step 4: D-erythro-3-Methylmalate => 2-Oxobutanoate. 2-Oxobutanoate + CO2 + NADH + H+ <=> D-erythro-3-Methylmalate + NAD+ (R00994, EC 1.1.1.85). Catalysed by 3-isopropylmalate dehydrogenase: ABED_0959.

Serine biosynthesis, glycerate-3P => serine (module M00020, partly present)
Step 1: 3-Phospho-D-glycerate <=> 3-Phosphonooxypyruvate. 3-Phospho-D-glycerate + NAD+ <=> 3-Phosphonooxypyruvate + NADH + H+ (R01513, EC 1.1.1.95). Catalysed by D-3-phosphoglycerate dehydrogenase / 2-oxoglutarate reductase: ABED_1855.
Step 2: 3-Phosphonooxypyruvate <=> O-Phospho-L-serine. Reaction R04173. No gene is listed for this step.
Step 3: O-Phospho-L-serine => L-Serine. O-Phospho-L-serine + H2O <=> L-Serine + Orthophosphate (R00582, EC 3.1.3.3). Catalysed by phosphoserine phosphatase: ABED_0206.

Further reactions
- L-Threonine => 2-Oxobutanoate. L-Threonine <=> 2-Oxobutanoate + Ammonia (R00996, EC 4.3.1.19). Catalysed by threonine dehydratase: ABED_1836.
- L-Methionine => S-Adenosyl-L-methionine. Orthophosphate + Diphosphate + S-Adenosyl-L-methionine <=> ATP + L-Methionine + H2O (R00177, EC 2.5.1.6). Catalysed by S-adenosylmethionine synthetase: ABED_0420.
- S-Ribosyl-L-homocysteine => L-Homocysteine. S-Ribosyl-L-homocysteine <=> (S)-4,5-Dihydroxypentane-2,3-dione + L-Homocysteine (R01291, EC 4.4.1.21). Catalysed by S-ribosylhomocysteine lyase: ABED_0103.
- O-Phospho-L-homoserine => L-Threonine. O-Phospho-L-homoserine + H2O <=> L-Threonine + Orthophosphate (R01466, EC 4.2.3.1). Catalysed by threonine synthase: ABED_1874, ABED_2115.
- D-Fructose 1,6-bisphosphate <=> D-Glyceraldehyde 3-phosphate. D-Fructose 1,6-bisphosphate <=> Glycerone phosphate + D-Glyceraldehyde 3-phosphate (R01068, EC 4.1.2.13). Catalysed by fructose-bisphosphate aldolase, class II: ABED_0352.
- Prephenate => Phenylpyruvate. Prephenate <=> Phenylpyruvate + H2O + CO2 (R01373, EC 4.2.1.51). Catalysed by chorismate mutase / prephenate dehydratase: ABED_1932.
- Phenylpyruvate => L-Phenylalanine. L-Phenylalanine + 2-Oxoglutarate <=> Phenylpyruvate + L-Glutamate (R00694, EC 2.6.1.1, 2.6.1.9). Catalysed by aspartate aminotransferase: ABED_0873; histidinol-phosphate aminotransferase: ABED_1933.
- L-Arogenate => L-Phenylalanine. L-Arogenate <=> L-Phenylalanine + H2O + CO2 (R00691, EC 4.2.1.51). Catalysed by chorismate mutase / prephenate dehydratase: ABED_1932.
- D-Ribose 5-phosphate => 5-Phospho-alpha-D-ribose 1-diphosphate. ATP + D-Ribose 5-phosphate <=> AMP + 5-Phospho-alpha-D-ribose 1-diphosphate (R01049, EC 2.7.6.1). Catalysed by ribose-phosphate pyrophosphokinase: ABED_0458.
- Pyruvate => Oxaloacetate. ATP + Pyruvate + HCO3- <=> ADP + Orthophosphate + Oxaloacetate (R00344, EC 6.4.1.1). Catalysed by pyruvate carboxylase subunit A: ABED_0561; pyruvate carboxylase subunit B: ABED_0160, ABED_1147.
- 3-Methyl-2-oxobutanoic acid => alpha-Isopropylmalate. alpha-Isopropylmalate + CoA <=> Acetyl-CoA + 3-Methyl-2-oxobutanoic acid + H2O (R01213, EC 2.3.3.13). Catalysed by 2-isopropylmalate synthase: ABED_0431, ABED_1461.
- alpha-Isopropylmalate => (2R,3S)-3-Isopropylmalate. (2R,3S)-3-Isopropylmalate <=> alpha-Isopropylmalate (R10170, EC 4.2.1.33). Catalysed by 3-isopropylmalate/(R)-2-methylmalate dehydratase large subunit: ABED_0079; 3-isopropylmalate/(R)-2-methylmalate dehydratase small subunit: ABED_0958.
- (2R,3S)-3-Isopropylmalate => 4-Methyl-2-oxopentanoate. (2R,3S)-3-Isopropylmalate + NAD+ <=> 4-Methyl-2-oxopentanoate + CO2 + NADH + H+ (R10052, EC 1.1.1.85). Catalysed by 3-isopropylmalate dehydrogenase: ABED_0959.
- L-Aspartate <=> Oxaloacetate. L-Aspartate + 2-Oxoglutarate <=> Oxaloacetate + L-Glutamate (R00355, EC 2.6.1.1). Catalysed by aspartate aminotransferase: ABED_0873.
- L-Aspartate => L-Asparagine. ATP + L-Aspartate + L-Glutamine + H2O <=> AMP + Diphosphate + L-Asparagine + L-Glutamate (R00578, EC 6.3.5.4). Catalysed by asparagine synthase (glutamine-hydrolysing): ABED_0045.
- L-Glutamate => L-Glutamine. ATP + L-Glutamate + Ammonia <=> ADP + Orthophosphate + L-Glutamine (R00253, EC 6.3.1.2). Catalysed by glutamine synthetase: ABED_1719.
- L-Glutamine => L-Glutamate. 2 L-Glutamate + NADP+ <=> L-Glutamine + 2-Oxoglutarate + NADPH + H+ (R00114, EC 1.4.1.13). Catalysed by glutamate synthase (NADPH) large chain: ABED_1660; glutamate synthase (NADPH) small chain: ABED_1659.
- Glycine <=> L-Serine. 5,10-Methylenetetrahydrofolate + Glycine + H2O <=> Tetrahydrofolate + L-Serine (R00945, EC 2.1.2.1). Catalysed by glycine hydroxymethyltransferase: ABED_0610, ABED_1364.
- L-Serine => Pyruvate. L-Serine <=> Pyruvate + Ammonia (R00220, EC 4.3.1.19). Catalysed by threonine dehydratase: ABED_1836.
- (S)-1-Pyrroline-5-carboxylate => L-Proline. L-Proline + NAD+ <=> (S)-1-Pyrroline-5-carboxylate + NADH + H+ (R01248, EC 1.5.1.2). Catalysed by pyrroline-5-carboxylate reductase: ABED_0545.
- O-Phospho-L-serine => L-Cysteine. O-Phospho-L-serine + Hydrogen sulfide <=> L-Cysteine + Orthophosphate (R07274, EC 2.5.1.47). Catalysed by cysteine synthase: ABED_1966, ABED_2111.
- L-Histidinol => L-Histidine. L-Histidinol + 2 NAD+ + H2O <=> L-Histidine + 2 NADH + 2 H+ (R01158, EC 1.1.1.23). Catalysed by histidinol dehydrogenase: ABED_0359.
- L-Leucine <=> 4-Methyl-2-oxopentanoate. L-Leucine + 2-Oxoglutarate <=> 4-Methyl-2-oxopentanoate + L-Glutamate (R01090, EC 2.6.1.42). Catalysed by branched-chain amino acid aminotransferase: ABED_0110.

Modules complete in this genome
- Valine/isoleucine biosynthesis, pyruvate => valine / 2-oxobutanoate => isoleucine (M00019)
- Cysteine biosynthesis, serine => cysteine (M00021)
- Shikimate pathway, phosphoenolpyruvate + erythrose-4P => chorismate (M00022)
- Tryptophan biosynthesis, chorismate => tryptophan (M00023)
- Histidine biosynthesis, PRPP => histidine (M00026)
- Ornithine biosynthesis, glutamate => ornithine (M00028)
- Citrate cycle, first carbon oxidation, oxaloacetate => 2-oxoglutarate (M00010)
- Glycolysis, core module involving three-carbon compounds (M00002)
- PRPP biosynthesis, ribose-5P => PRPP (M00005)
- Pentose phosphate pathway, non-oxidative phase, fructose-6P => ribose-5P (M00007)
- Proline biosynthesis, glutamate => proline (M00015)
- Lysine biosynthesis, succinyl-DAP pathway, aspartate => lysine (M00016)
- Methionine biosynthesis, aspartate => homoserine => methionine (M00017)
- Threonine biosynthesis, aspartate => homoserine => threonine (M00018)
- Isoleucine biosynthesis, threonine => 2-oxobutanoate => isoleucine (M00570)
- Leucine biosynthesis, 2-oxoisovalerate => 2-oxoisocaproate (M00432)
- Arginine biosynthesis, ornithine => arginine (M00844)
